UMP biosynthesis III in an organism or community that the file does not name
Subsystem of SRR22360838_bin.1 (ParkinsonLab/Chicken_microbiome), a genome-scale metabolic model of an organism or community that the file does not name. It holds 3 reactions and 2 genes.

- H2O + L-Glutamine → NH3 + L-Glutamate in the cytosol. L-Glutamine amidohydrolase (EC 6.3.5.4), encoded by k141_9199_99_1934.
- PRPP + Orotate → H+ + PPi + Orotidylic acid in the cytosol. Orotidine-5'-phosphate:diphosphate phospho-alpha-D-ribosyl-transferase (EC 2.4.2.10), encoded by k141_322_502_1107.
- PRPP + 5-FU → PPi + 5-Fluorouridine monophosphate in the cytosol. 5-fluorouridine monophosphate:diphosphate phospho-alpha-D-ribosyl-transferase (EC 2.4.2.10), encoded by k141_322_502_1107.